A KEGG organism pathway
Organism: Burkholderia pseudomallei MSHR511 (Prokaryotes > Bacteria > Betaproteobacteria > Burkholderia)
The steps and any description are KEGG's general ones. This genome's genes are matched to them by orthology.

[Reaction sequence 1]
(1) D-Glucose 1-phosphate => dTDP-glucose. dTTP + D-Glucose 1-phosphate <=> Diphosphate + dTDP-glucose (R02328, EC 2.7.7.24). Catalysed by glucose-1-phosphate thymidylyltransferase: rfbA (BBQ_628).
(2) dTDP-glucose => dTDP-4-oxo-6-deoxy-D-glucose. dTDP-glucose <=> dTDP-4-oxo-6-deoxy-D-glucose + H2O (R06513, EC 4.2.1.46). Catalysed by dTDP-glucose 4,6-dehydratase: rfbB (BBQ_627).
(3) dTDP-4-oxo-6-deoxy-D-glucose <=> dTDP-4-dehydro-beta-L-rhamnose (R06514, EC 5.1.3.13). Catalysed by dTDP-4-dehydrorhamnose 3,5-epimerase: rfbC (BBQ_629).
(4) dTDP-4-dehydro-beta-L-rhamnose => dTDP-L-rhamnose. dTDP-L-rhamnose + NADP+ <=> dTDP-4-dehydro-beta-L-rhamnose + NADPH + H+ (R02777, EC 1.1.1.133). Catalysed by dTDP-4-dehydrorhamnose reductase: rfbD (BBQ_630).

[Reaction sequence 2]
(1) D-Fructose 6-phosphate => D-Mannose 6-phosphate. D-Mannose 6-phosphate <=> D-Fructose 6-phosphate (R00772, EC 5.3.1.8). Catalysed by mannose-1-phosphate guanylyltransferase / mannose-6-phosphate isomerase: BBQ_499, BBQ_4297, BBQ_2822.
(2) D-Mannose 6-phosphate <=> D-Mannose 1-phosphate (R01818, EC 5.4.2.8). Catalysed by phosphomannomutase / phosphoglucomutase: BBQ_647.
(3) D-Mannose 1-phosphate <=> GDP-mannose. GTP + D-Mannose 1-phosphate <=> Diphosphate + GDP-mannose (R00885, EC 2.7.7.13). Catalysed by mannose-1-phosphate guanylyltransferase / mannose-6-phosphate isomerase: BBQ_499, BBQ_4297, BBQ_2822.
(4) GDP-mannose => GDP-4-dehydro-6-deoxy-D-mannose. GDP-mannose <=> GDP-4-dehydro-6-deoxy-D-mannose + H2O (R00888, EC 4.2.1.47). Catalysed by GDPmannose 4,6-dehydratase: gmd (BBQ_4454).
(5) GDP-4-dehydro-6-deoxy-D-mannose => GDP-4-amino-4,6-dideoxy-alpha-D-mannose. GDP-4-amino-4,6-dideoxy-alpha-D-mannose + 2-Oxoglutarate <=> GDP-4-dehydro-6-deoxy-D-mannose + L-Glutamate (R10460, EC 2.6.1.102). Catalysed by perosamine synthetase: BBQ_5775.

[Reaction sequence 3]
(1) GDP-mannose => GDP-4-dehydro-6-deoxy-D-mannose. Reaction R00888 (gmd), as in step 4 of reaction sequence 2.
(2) GDP-4-dehydro-6-deoxy-D-mannose => GDP-6-deoxy-D-mannose. GDP-6-deoxy-D-mannose + NAD+ <=> GDP-4-dehydro-6-deoxy-D-mannose + NADH + H+ (R03397, EC 1.1.1.281). Catalysed by GDP-4-dehydro-6-deoxy-D-mannose reductase: BBQ_512. Alternatively: GDP-6-deoxy-D-mannose + NADP+ <=> GDP-4-dehydro-6-deoxy-D-mannose + NADPH + H+ (R03399, EC 1.1.1.281). Catalysed by GDP-4-dehydro-6-deoxy-D-mannose reductase: BBQ_512.

[Reaction sequence 4]
(1) GDP-mannose => GDP-4-dehydro-6-deoxy-D-mannose. Reaction R00888 (gmd), as in step 4 of reaction sequence 2.
(2) GDP-4-dehydro-6-deoxy-D-mannose => GDP-6-deoxy-D-talose. GDP-6-deoxy-D-talose + NAD+ <=> GDP-4-dehydro-6-deoxy-D-mannose + NADH + H+ (R03396, EC 1.1.1.135). Catalysed by GDP-6-deoxy-D-talose 4-dehydrogenase: BBQ_4452. Alternatively: GDP-6-deoxy-D-talose + NADP+ <=> GDP-4-dehydro-6-deoxy-D-mannose + NADPH + H+ (R03398, EC 1.1.1.135). Catalysed by GDP-6-deoxy-D-talose 4-dehydrogenase: BBQ_4452.

[Reaction sequence 5 (genes listed for only part of it)]
(1) D-Glucose 1-phosphate <=> CDP-glucose. CTP + D-Glucose 1-phosphate <=> Diphosphate + CDP-glucose (R00956, EC 2.7.7.33). Catalysed by glucose-1-phosphate cytidylyltransferase: rfbF (BBQ_5778).
(2) CDP-glucose => CDP-4-dehydro-6-deoxy-D-glucose. CDP-glucose <=> CDP-4-dehydro-6-deoxy-D-glucose + H2O (R02426, EC 4.2.1.45). Catalysed by CDP-glucose 4,6-dehydratase: rfbG (BBQ_5777).
(3) CDP-4-dehydro-6-deoxy-D-glucose => CDP-4-dehydro-3,6-dideoxy-D-glucose. CDP-4-dehydro-3,6-dideoxy-D-glucose + NAD+ + H2O <=> CDP-4-dehydro-6-deoxy-D-glucose + NADH + H+ (R03391, EC 1.17.1.1). Catalysed by CDP-4-dehydro-6-deoxyglucose reductase, E3: BBQ_5433, BBQ_2517; CDP-4-dehydro-6-deoxyglucose reductase, E1: ddhC (BBQ_5776). Alternatively: CDP-4-dehydro-3,6-dideoxy-D-glucose + NADP+ + H2O <=> CDP-4-dehydro-6-deoxy-D-glucose + NADPH + H+ (R03392, EC 1.17.1.1). Catalysed by CDP-4-dehydro-6-deoxyglucose reductase, E3: BBQ_5433, BBQ_2517; CDP-4-dehydro-6-deoxyglucose reductase, E1: ddhC.
(4) CDP-4-dehydro-3,6-dideoxy-D-glucose => CDP-3,6-dideoxy-D-glucose. Reaction R04265. No gene is listed for this step.
(5) CDP-3,6-dideoxy-D-glucose <=> CDP-3,6-dideoxy-D-mannose. Reaction R04266. No gene is listed for this step.

[Further reactions]
- UDP-glucose => UDP-glucuronate. UDP-glucose + H2O + 2 NAD+ <=> UDP-glucuronate + 2 NADH + 2 H+ (R00286, EC 1.1.1.22). Catalysed by UDPglucose 6-dehydrogenase: BBQ_792, BBQ_4299.
- UDP-N-acetyl-alpha-D-glucosamine <=> UDP-N-acetyl-D-mannosamine (R00420, EC 5.1.3.14). Catalysed by UDP-N-acetylglucosamine 2-epimerase (non-hydrolysing): BBQ_4107.
- D-Glucose 1-phosphate <=> UDP-glucose. UTP + D-Glucose 1-phosphate <=> Diphosphate + UDP-glucose (R00289, EC 2.7.7.9). Catalysed by UTP--glucose-1-phosphate uridylyltransferase: galU (BBQ_4461), galU (BBQ_541), galU (BBQ_1852).
- N-Acetyl-alpha-D-glucosamine 1-phosphate => UDP-N-acetyl-alpha-D-glucosamine. UTP + N-Acetyl-alpha-D-glucosamine 1-phosphate <=> Diphosphate + UDP-N-acetyl-alpha-D-glucosamine (R00416, EC 2.7.7.23). Catalysed by bifunctional UDP-N-acetylglucosamine pyrophosphorylase / glucosamine-1-phosphate N-acetyltransferase: glmU (BBQ_3113).

[Other genes on the map]
- galE (BBQ_643): UDP-glucose 4-epimerase GalE [K01784; EC 5.1.3.2]

Name of this pathway: O-Antigen nucleotide sugar biosynthesis - Burkholderia pseudomallei MSHR511
KEGG pathway bpsm00541
Class: Metabolism > Glycan biosynthesis and metabolism

[Modules complete in this genome]
- CMP-KDO biosynthesis, ribulose-5P => CMP-KDO (M00063)
- ADP-LDmanHep biosynthesis, sedoheptulose-7P => ADP-LDmanHep (M00064)
- dTDP-L-Rha biosynthesis, Glc-1P => dTDP-L-Rha (M00793)
- GDP-DDmanHep biosynthesis, sedoheptulose-7P => GDP-DDmanHep (M01028)
- GDP-D-Rha4N biosynthesis, Fru-6P => GDP-D-Rha4N (M01006)
- GDP-D-Rha biosynthesis, GDP-Man => GDP-D-Rha (M01018)
- GDP-6-deoxy-Tal biosynthesis, GDP-Man => GDP-6-deoxy-Tal (M01019)
